Folate biosynthesis in Limosilactobacillus mucosae
Subsystem of Limosilactobacillus_mucosae_MAG_02__testmultiplegenomes.RAST.fbamodel (TheMEMOLab/SalmonMicrobialGenomeAtlas_SMGA), a genome-scale metabolic model of Limosilactobacillus mucosae. It holds 11 reactions and 11 genes.
The model file names no subsystems; reactions are grouped by the subsystem or pathway that their identifiers have in BiGG, VMH, KEGG or MetaCyc, so a group may be only a fragment of its pathway.

- Dihydroneopterin <=> Glycolaldehyde + 6-hydroxymethyl dihydropterin in the cytosol_0. 2 amino 4 hydroxy 6 D erythro 1 2 3 trihydroxypropyl 7 8 dihydropteridine glycolaldehyde lyase (EC 4.1.2.25), encoded by Limosilactobacillus_mucosae_MAG_02__testmultiplegenomes.RAST.CDS.194.
- ATP + 6-hydroxymethyl dihydropterin => AMP + H+ + 2-Amino-4-hydroxy-6-hydroxymethyl-7-8-dihydropteridinediphosphate in the cytosol_0. ATP 2 amino 4 hydroxy 6 hydroxymethyl 7 8 dihydropteridine 6 pyrophosphotransferase (EC 2.7.6.3), encoded by Limosilactobacillus_mucosae_MAG_02__testmultiplegenomes.RAST.CDS.195.
- ABEE + 2-Amino-4-hydroxy-6-hydroxymethyl-7-8-dihydropteridinediphosphate => PPi + H+ + Dihydropteroate in the cytosol_0. 2 amino 4 hydroxy 6 hydroxymethyl 7 8 dihydropteridine diphosphate 4 aminobenzoate 2 amino 4 hydroxydihydropteridine 6 methenyltransferase (EC 2.5.1.15), encoded by Limosilactobacillus_mucosae_MAG_02__testmultiplegenomes.RAST.CDS.1480 or Limosilactobacillus_mucosae_MAG_02__testmultiplegenomes.RAST.CDS.195.
- ABEE + 6-hydroxymethyl dihydropterin <=> H2O + Dihydropteroate in the cytosol_0. 2 amino 4 hydroxy 6 hydroxymethyl 7 8 dihydropteridine 4 aminobenzoate 2 amino 4 hydroxydihydropteridine 6 methenyltransferase (EC 2.5.1.15), encoded by Limosilactobacillus_mucosae_MAG_02__testmultiplegenomes.RAST.CDS.1480 or Limosilactobacillus_mucosae_MAG_02__testmultiplegenomes.RAST.CDS.195.
- ATP + L-Glutamate + Dihydropteroate => ADP + Phosphate + H+ + Dihydrofolate in the cytosol_0. 7,8-dihydropteroate:L-glutamate ligase (ADP-forming) (EC 6.3.2.12, 6.3.2.17), encoded by (Limosilactobacillus_mucosae_MAG_02__testmultiplegenomes.RAST.CDS.1478 or Limosilactobacillus_mucosae_MAG_02__testmultiplegenomes.RAST.CDS.764) and (Limosilactobacillus_mucosae_MAG_02__testmultiplegenomes.RAST.CDS.764 or Limosilactobacillus_mucosae_MAG_02__testmultiplegenomes.RAST.CDS.1478).
- NADH + H+ + Dihydrobiopterin <=> NAD + Tetrahydrobiopterin in the cytosol_0. 5 6 7 8 tetrahydrobiopterin NAD plus oxidoreductase (EC 1.5.1.34, 1.6.99.7), encoded by Limosilactobacillus_mucosae_MAG_02__testmultiplegenomes.RAST.CDS.576 or Limosilactobacillus_mucosae_MAG_02__testmultiplegenomes.RAST.CDS.272.
- NADPH + H+ + Dihydrobiopterin <=> NADP + Tetrahydrobiopterin in the cytosol_0. 5 6 7 8 tetrahydrobiopterin NADP plus oxidoreductase (EC 1.5.1.34), encoded by Limosilactobacillus_mucosae_MAG_02__testmultiplegenomes.RAST.CDS.272 or Limosilactobacillus_mucosae_MAG_02__testmultiplegenomes.RAST.CDS.576.
- H2O + GTP => Formamidopyrimidine nucleoside triphosphate in the cytosol_0. GTP 8 9 hydrolase (EC 3.5.4.16), encoded by Limosilactobacillus_mucosae_MAG_02__testmultiplegenomes.RAST.CDS.196 or Limosilactobacillus_mucosae_MAG_02__testmultiplegenomes.RAST.CDS.1477.
- H2O + Formamidopyrimidine nucleoside triphosphate <=> Formate + H+ + 2,5-Diaminopyrimidine nucleoside triphosphate in the cytosol_0. formamidopyrimidine nucleoside triphosphate amidohydrolase (EC 3.5.4.16), encoded by Limosilactobacillus_mucosae_MAG_02__testmultiplegenomes.RAST.CDS.196 or Limosilactobacillus_mucosae_MAG_02__testmultiplegenomes.RAST.CDS.1477.
- 2,5-Diaminopyrimidine nucleoside triphosphate <=> 2,5-Diamino-6-(5'-triphosphoryl-3',4'-trihydroxy-2'-oxopentyl)- amino-4-oxopyrimidine in the cytosol_0. 2 5 Diaminopyrimidine nucleoside triphosphate mutase (EC 3.5.4.16), encoded by (Limosilactobacillus_mucosae_MAG_02__testmultiplegenomes.RAST.CDS.1477 or Limosilactobacillus_mucosae_MAG_02__testmultiplegenomes.RAST.CDS.196) or Limosilactobacillus_mucosae_MAG_02__testmultiplegenomes.RAST.CDS.951.
- 2,5-Diamino-6-(5'-triphosphoryl-3',4'-trihydroxy-2'-oxopentyl)- amino-4-oxopyrimidine => H2O + 7,8-Dihydroneopterin 3'-triphosphate in the cytosol_0. 2 Amino 4 hydroxy 6 erythro 1 2 3 trihydroxypropyl dihydropteridine triphosphate hydrolase (EC 3.5.4.16), encoded by Limosilactobacillus_mucosae_MAG_02__testmultiplegenomes.RAST.CDS.1556 or (Limosilactobacillus_mucosae_MAG_02__testmultiplegenomes.RAST.CDS.1477 or Limosilactobacillus_mucosae_MAG_02__testmultiplegenomes.RAST.CDS.196).